Pathway: Microbial metabolism in diverse environments - Enterobacter asburiae L1 (part 1 of 2)
KEGG pathway eau01120
Organism: Enterobacter asburiae L1 (Prokaryotes > Bacteria > Enterobacteria > Enterobacter)
Derived from the reference map by orthology, which does not show that the pathway is active here.
Class: Pathway map

Pentose phosphate pathway (Pentose phosphate cycle) (module M00004, complete in this genome)
(1) beta-D-Glucose 6-phosphate <=> D-Glucono-1,5-lactone 6-phosphate. beta-D-Glucose 6-phosphate + NADP+ <=> D-Glucono-1,5-lactone 6-phosphate + NADPH + H+ (R02736, EC 1.1.1.363, 1.1.1.49). Catalysed by glucose-6-phosphate 1-dehydrogenase: DI57_05565. Alternatively: beta-D-Glucose 6-phosphate + NAD+ <=> D-Glucono-1,5-lactone 6-phosphate + NADH + H+ (R10907, EC 1.1.1.363). Catalysed by glucose-6-phosphate 1-dehydrogenase: DI57_05565.
(2) D-Glucono-1,5-lactone 6-phosphate <=> 6-Phospho-D-gluconate. D-Glucono-1,5-lactone 6-phosphate + H2O <=> 6-Phospho-D-gluconate (R02035, EC 3.1.1.31). Catalysed by 6-phosphogluconolactonase: DI57_12120, DI57_16145.
(3) 6-Phospho-D-gluconate <=> D-Ribulose 5-phosphate. 6-Phospho-D-gluconate + NADP+ <=> D-Ribulose 5-phosphate + CO2 + NADPH + H+ (R01528, EC 1.1.1.44). Catalysed by 6-phosphogluconate dehydrogenase: DI57_04685. Alternatively: 6-Phospho-D-gluconate + NAD+ <=> D-Ribulose 5-phosphate + CO2 + NADH + H+ (R10221, EC 1.1.1.343). Catalysed by 6-phosphogluconate dehydrogenase: DI57_04685.
(4) D-Ribulose 5-phosphate <=> D-Xylulose 5-phosphate (R01529, EC 5.1.3.1). Catalysed by ribulose-phosphate 3-epimerase: DI57_20195.
(5) From the product of step 3: D-Ribulose 5-phosphate <=> D-Ribose 5-phosphate. D-Ribose 5-phosphate <=> D-Ribulose 5-phosphate (R01056, EC 5.3.1.6). Catalysed by ribose 5-phosphate isomerase A: DI57_00785.
(6) D-Ribose 5-phosphate + D-Xylulose 5-phosphate <=> Sedoheptulose 7-phosphate + D-Glyceraldehyde 3-phosphate. Sedoheptulose 7-phosphate + D-Glyceraldehyde 3-phosphate <=> D-Ribose 5-phosphate + D-Xylulose 5-phosphate (R01641, EC 2.2.1.1). Catalysed by transketolase: DI57_00745, DI57_03095, DI57_03675, DI57_03680.
(7) Sedoheptulose 7-phosphate + D-Glyceraldehyde 3-phosphate <=> D-Erythrose 4-phosphate + D-Fructose 6-phosphate (R08575, EC 2.2.1.2). Catalysed by transaldolase: DI57_03100, DI57_15225.
(8) D-Erythrose 4-phosphate + D-Xylulose 5-phosphate <=> D-Fructose 6-phosphate + D-Glyceraldehyde 3-phosphate. D-Fructose 6-phosphate + D-Glyceraldehyde 3-phosphate <=> D-Erythrose 4-phosphate + D-Xylulose 5-phosphate (R01067, EC 2.2.1.1). Catalysed by transketolase: DI57_00745, DI57_03095, DI57_03675, DI57_03680.
(9) D-Fructose 6-phosphate <=> alpha-D-Glucose 6-phosphate. alpha-D-Glucose 6-phosphate <=> D-Fructose 6-phosphate (R13199, EC 5.3.1.9). Catalysed by glucose-6-phosphate isomerase: pgi (DI57_17295).
(10) alpha-D-Glucose 6-phosphate <=> beta-D-Glucose 6-phosphate (R02739, EC 5.1.3.15, 5.3.1.9). Catalysed by glucose-6-phosphate 1-epimerase: DI57_09995; glucose-6-phosphate isomerase: pgi.

Phenylacetate degradation, phenylaxetate => acetyl-CoA/succinyl-CoA (module M00878, complete in this genome)
(1) Phenylacetic acid <=> Phenylacetyl-CoA. ATP + Phenylacetic acid + CoA <=> AMP + Diphosphate + Phenylacetyl-CoA (R02539, EC 6.2.1.30). Catalysed by phenylacetate-CoA ligase: DI57_08485.
(2) Phenylacetyl-CoA <=> 2-(1,2-Epoxy-1,2-dihydrophenyl)acetyl-CoA. Phenylacetyl-CoA + Oxygen + NADPH + H+ <=> 2-(1,2-Epoxy-1,2-dihydrophenyl)acetyl-CoA + H2O + NADP+ (R09838, EC 1.14.13.149). Catalysed by ring-1,2-phenylacetyl-CoA epoxidase subunit PaaA: paaA (DI57_08535); ring-1,2-phenylacetyl-CoA epoxidase subunit PaaB: paaB (DI57_08530); ring-1,2-phenylacetyl-CoA epoxidase subunit PaaC: DI57_08525; ring-1,2-phenylacetyl-CoA epoxidase subunit PaaD: DI57_08520; ring-1,2-phenylacetyl-CoA epoxidase subunit PaaE: DI57_08515.
(3) 2-(1,2-Epoxy-1,2-dihydrophenyl)acetyl-CoA <=> 2-Oxepin-2(3H)-ylideneacetyl-CoA (R09837, EC 5.3.3.18). Catalysed by 2-(1,2-epoxy-1,2-dihydrophenyl)acetyl-CoA isomerase: DI57_08505.
(4) 2-Oxepin-2(3H)-ylideneacetyl-CoA <=> 3-Oxo-5,6-dehydrosuberyl-CoA semialdehyde. 2-Oxepin-2(3H)-ylideneacetyl-CoA + H2O <=> 3-Oxo-5,6-dehydrosuberyl-CoA semialdehyde (R09836, EC 3.3.2.12). Catalysed by oxepin-CoA hydrolase / 3-oxo-5,6-dehydrosuberyl-CoA semialdehyde dehydrogenase: DI57_08540.
(5) 3-Oxo-5,6-dehydrosuberyl-CoA semialdehyde <=> 3-Oxo-5,6-dehydrosuberyl-CoA. 3-Oxo-5,6-dehydrosuberyl-CoA semialdehyde + NADP+ + H2O <=> 3-Oxo-5,6-dehydrosuberyl-CoA + NADPH + H+ (R09820, EC 1.2.1.91). Catalysed by oxepin-CoA hydrolase / 3-oxo-5,6-dehydrosuberyl-CoA semialdehyde dehydrogenase: DI57_08540.
(6) 3-Oxo-5,6-dehydrosuberyl-CoA <=> 5-Carboxy-2-pentenoyl-CoA. 3-Oxo-5,6-dehydrosuberyl-CoA + CoA <=> 5-Carboxy-2-pentenoyl-CoA + Acetyl-CoA (R09839, EC 2.3.1.223). Catalysed by 3-oxo-5,6-didehydrosuberyl-CoA/3-oxoadipyl-CoA thiolase: DI57_08490; 2-(1,2-epoxy-1,2-dihydrophenyl)acetyl-CoA isomerase: DI57_08505.
(7) 5-Carboxy-2-pentenoyl-CoA <=> (3S)-3-Hydroxyadipyl-CoA. 5-Carboxy-2-pentenoyl-CoA + H2O <=> (3S)-3-Hydroxyadipyl-CoA (R06942, EC 4.2.1.17). Catalysed by enoyl-CoA hydratase: DI57_08510; 3-hydroxyacyl-CoA dehydrogenase / enoyl-CoA hydratase / 3-hydroxybutyryl-CoA epimerase: fadJ (DI57_03475); 3-hydroxyacyl-CoA dehydrogenase / enoyl-CoA hydratase / 3-hydroxybutyryl-CoA epimerase / enoyl-CoA isomerase: fadB (DI57_19555).
(8) (3S)-3-Hydroxyadipyl-CoA <=> 3-Oxoadipyl-CoA. (3S)-3-Hydroxyadipyl-CoA + NAD+ <=> 3-Oxoadipyl-CoA + NADH + H+ (R06941, EC 1.1.1.157, 1.1.1.35). Catalysed by 3-hydroxybutyryl-CoA dehydrogenase: DI57_08500; 3-hydroxyacyl-CoA dehydrogenase / enoyl-CoA hydratase / 3-hydroxybutyryl-CoA epimerase: fadJ; 3-hydroxyacyl-CoA dehydrogenase / enoyl-CoA hydratase / 3-hydroxybutyryl-CoA epimerase / enoyl-CoA isomerase: fadB.
(9) 3-Oxoadipyl-CoA <=> Succinyl-CoA. Succinyl-CoA + Acetyl-CoA <=> CoA + 3-Oxoadipyl-CoA (R00829, EC 2.3.1.16, 2.3.1.174). Catalysed by acetyl-CoA acyltransferase: fadI (DI57_03470), fadA (DI57_19550); 3-oxo-5,6-didehydrosuberyl-CoA/3-oxoadipyl-CoA thiolase: DI57_08490.

Homoprotocatechuate degradation, homoprotocatechuate => 2-oxohept-3-enedioate (module M00533, complete in this genome)
(1) 3,4-Dihydroxyphenylacetate <=> 2-Hydroxy-5-carboxymethylmuconate semialdehyde. 3,4-Dihydroxyphenylacetate + Oxygen <=> 2-Hydroxy-5-carboxymethylmuconate semialdehyde (R03303, EC 1.13.11.15). Catalysed by 3,4-dihydroxyphenylacetate 2,3-dioxygenase: DI57_15590.
(2) 2-Hydroxy-5-carboxymethylmuconate semialdehyde <=> 5-Carboxymethyl-2-hydroxymuconate. 2-Hydroxy-5-carboxymethylmuconate semialdehyde + NAD+ + H2O <=> 5-Carboxymethyl-2-hydroxymuconate + NADH + H+ (R04418, EC 1.2.1.60). Catalysed by 5-carboxymethyl-2-hydroxymuconic-semialdehyde dehydrogenase: DI57_15585.
(3) 5-Carboxymethyl-2-hydroxymuconate <=> 5-Carboxy-2-oxohept-3-enedioate (R04379, EC 5.3.3.10). Catalysed by 5-carboxymethyl-2-hydroxymuconate isomerase: DI57_15595.
(4) 5-Carboxy-2-oxohept-3-enedioate <=> 2-Hydroxyhepta-2,4-dienedioate. 5-Carboxy-2-oxohept-3-enedioate <=> 2-Hydroxyhepta-2,4-dienedioate + CO2 (R04380, EC 4.1.1.68). Catalysed by 5-oxopent-3-ene-1,2,5-tricarboxylate decarboxylase / 2-hydroxyhepta-2,4-diene-1,7-dioate isomerase: DI57_15580.
(5) 2-Hydroxyhepta-2,4-dienedioate <=> 2-Oxohept-3-enedioate. 2-Oxohept-3-enedioate <=> 2-Hydroxyhepta-2,4-dienedioate (R04134, EC 5.3.3.-). Catalysed by 5-oxopent-3-ene-1,2,5-tricarboxylate decarboxylase / 2-hydroxyhepta-2,4-diene-1,7-dioate isomerase: DI57_15580.

Galacturonate degradation, bacteria, galacturonate => pyruvate + glyceraldehyde-3P (module M00631, complete in this genome)
(1) D-Galacturonate <=> D-Tagaturonate (R01983, EC 5.3.1.12). Catalysed by glucuronate isomerase: DI57_21405.
(2) D-Tagaturonate <=> D-Altronate. D-Altronate + NAD+ <=> D-Tagaturonate + NADH + H+ (R02555, EC 1.1.1.58). Catalysed by tagaturonate reductase: DI57_07755.
(3) D-Altronate <=> 2-Dehydro-3-deoxy-D-gluconate. D-Altronate <=> 2-Dehydro-3-deoxy-D-gluconate + H2O (R01540, EC 4.2.1.7). Catalysed by altronate hydrolase: DI57_21410.
(4) 2-Dehydro-3-deoxy-D-gluconate <=> 2-Dehydro-3-deoxy-6-phospho-D-gluconate. ATP + 2-Dehydro-3-deoxy-D-gluconate <=> ADP + 2-Dehydro-3-deoxy-6-phospho-D-gluconate (R01541, EC 2.7.1.45). Catalysed by 2-dehydro-3-deoxygluconokinase: DI57_17615, DI57_19680.
(5) 2-Dehydro-3-deoxy-6-phospho-D-gluconate <=> Pyruvate + D-Glyceraldehyde 3-phosphate. 2-Dehydro-3-deoxy-6-phospho-D-gluconate <=> D-Glyceraldehyde 3-phosphate + Pyruvate (R05605, EC 4.1.2.14). Catalysed by 2-dehydro-3-deoxyphosphogluconate aldolase / (4S)-4-hydroxy-2-oxoglutarate aldolase: DI57_05575.

Assimilatory sulfate reduction, sulfate => H2S (module M00176, complete in this genome)
(1) Sulfate <=> Adenylyl sulfate. ATP + Sulfate <=> Diphosphate + Adenylyl sulfate (R00529, EC 2.7.7.4). Catalysed by sulfate adenylyltransferase subunit 1: cysN (DI57_01470); sulfate adenylyltransferase subunit 2: DI57_01465.
(2) Adenylyl sulfate <=> 3'-Phosphoadenylyl sulfate. ATP + Adenylyl sulfate <=> ADP + 3'-Phosphoadenylyl sulfate (R00509, EC 2.7.1.25). Catalysed by adenylylsulfate kinase: DI57_01475.
(3) 3'-Phosphoadenylyl sulfate <=> Sulfite. Thioredoxin + 3'-Phosphoadenylyl sulfate <=> Thioredoxin disulfide + Sulfite + Adenosine 3',5'-bisphosphate (R02021, EC 1.8.4.8). Catalysed by phosphoadenosine phosphosulfate reductase: DI57_01450.
(4) Sulfite <=> Hydrogen sulfide. Hydrogen sulfide + 3 NADP+ + 3 H2O <=> Sulfite + 3 NADPH + 3 H+ (R00858, EC 1.8.1.2). Catalysed by sulfite reductase (NADPH) flavoprotein alpha-component: cysJ (DI57_01440); sulfite reductase (NADPH) hemoprotein beta-component: DI57_01445.

Assimilatory nitrate reduction, nitrate => ammonia (module M00531, complete in this genome)
(1) Nitrate <=> Nitrite. Nitrite + Acceptor + H2O <=> Nitrate + Reduced acceptor (R00798, EC 1.7.99.-). Catalysed by nitrate reductase / nitrite oxidoreductase, alpha subunit: narZ (DI57_06270); nitrate reductase / nitrite oxidoreductase, beta subunit: narH (DI57_06275); assimilatory nitrate reductase catalytic subunit: DI57_06245; nitrate reductase gamma subunit: narI (DI57_06285).
(2) Nitrite <=> Ammonia. Ammonia + 3 NAD+ + 2 H2O <=> Nitrite + 3 NADH + 3 H+ (R00787, EC 1.7.1.15, 1.7.1.4). Catalysed by nitrite reductase [NAD(P)H]: DI57_06240; nitrite reductase (NADH) large subunit: DI57_20225; nitrite reductase (NADH) small subunit: nirD (DI57_20220). Alternatively: Ammonia + 3 NADP+ + 2 H2O <=> Nitrite + 3 NADPH + 3 H+ (R00789, EC 1.7.1.4). Catalysed by nitrite reductase [NAD(P)H]: DI57_06240.

Phosphate acetyltransferase-acetate kinase pathway, acetyl-CoA => acetate (module M00579, complete in this genome)
(1) Acetyl-CoA <=> Acetyl phosphate. Acetyl-CoA + Orthophosphate <=> CoA + Acetyl phosphate (R00230, EC 2.3.1.8). Catalysed by phosphate acetyltransferase: DI57_03685.
(2) Acetyl phosphate <=> Acetate. ATP + Acetate <=> ADP + Acetyl phosphate (R00315, EC 2.7.2.1). Catalysed by acetate kinase: DI57_03690.

CAM (Crassulacean acid metabolism), dark (module M00168, complete in this genome)
(1) Phosphoenolpyruvate + CO2 <=> Oxaloacetate. Orthophosphate + Oxaloacetate <=> H2O + Phosphoenolpyruvate + CO2 (R00345, EC 4.1.1.31). Catalysed by phosphoenolpyruvate carboxylase: DI57_19105.
(2) Oxaloacetate <=> (S)-Malate. (S)-Malate + NAD+ <=> Oxaloacetate + NADH + H+ (R00342, EC 1.1.1.37). Catalysed by malate dehydrogenase: DI57_20815.

Reductive citrate cycle (Arnon-Buchanan cycle) (module M00173, partly present)
(1) Acetyl-CoA <=> Pyruvate. 2 Reduced ferredoxin + Acetyl-CoA + CO2 + 2 H+ <=> 2 Oxidized ferredoxin + Pyruvate + CoA (R01196, EC 1.2.7.1). Catalysed by pyruvate-ferredoxin/flavodoxin oxidoreductase: DI57_06885. Alternatively: Pyruvate + CoA + Oxidized flavodoxin <=> Acetyl-CoA + CO2 + Reduced flavodoxin (R10866, EC 1.2.8.1). Catalysed by pyruvate-ferredoxin/flavodoxin oxidoreductase: DI57_06885.
(2) Pyruvate <=> Phosphoenolpyruvate. ATP + Pyruvate + H2O <=> AMP + Phosphoenolpyruvate + Orthophosphate (R00199, EC 2.7.9.2). Catalysed by pyruvate, water dikinase: DI57_09650.
(3) Phosphoenolpyruvate <=> Oxaloacetate. Reaction R00345 (DI57_19105), as in step 1 of module M00168.
(4) Oxaloacetate <=> (S)-Malate. Reaction R00342 (DI57_20815), as in step 2 of module M00168.
(5) (S)-Malate <=> Fumarate. (S)-Malate <=> Fumarate + H2O (R01082, EC 4.2.1.2). Catalysed by fumarate hydratase D: DI57_09510; fumarate hydratase, class I: DI57_04965, DI57_09195; fumarate hydratase, class II: fumC (DI57_09190).
(6) Fumarate <=> Succinate. Quinone + Succinate <=> Hydroquinone + Fumarate (R02164, EC 1.3.5.1). Catalysed by succinate dehydrogenase flavoprotein subunit: sdhA (DI57_12330); succinate dehydrogenase iron-sulfur subunit: sdhB (DI57_12325); succinate dehydrogenase cytochrome b subunit: sdhC (DI57_12340); succinate dehydrogenase membrane anchor subunit: sdhD (DI57_12335); succinate dehydrogenase flavoprotein subunit: DI57_16530; succinate dehydrogenase iron-sulfur subunit: DI57_16535; succinate dehydrogenase subunit C: DI57_16540; succinate dehydrogenase subunit D: DI57_16545. Alternatively: Succinate + NAD+ <=> Fumarate + NADH + H+ (R00402, EC 1.3.1.6). Catalysed by fumarate reductase (NADH): DI57_04975.
(7) Succinate <=> Succinyl-CoA. ATP + Succinate + CoA <=> ADP + Orthophosphate + Succinyl-CoA (R00405, EC 6.2.1.5). Catalysed by succinyl-CoA synthetase alpha subunit: DI57_12305; succinyl-CoA synthetase beta subunit: sucC (DI57_12310).
(8) Succinyl-CoA <=> 2-Oxoglutarate. Reaction R01197. No gene is listed for this step.
(9) 2-Oxoglutarate <=> Isocitrate. Isocitrate + NADP+ <=> 2-Oxoglutarate + CO2 + NADPH + H+ (R00267, EC 1.1.1.42). Catalysed by isocitrate dehydrogenase: DI57_10100.
(10) Isocitrate <=> cis-Aconitate. Isocitrate <=> cis-Aconitate + H2O (R01900, EC 4.2.1.3). Catalysed by aconitate hydratase: DI57_06530; aconitate hydratase 2 / 2-methylisocitrate dehydratase: DI57_14775.
(11) cis-Aconitate <=> Citrate. Citrate <=> cis-Aconitate + H2O (R01325, EC 4.2.1.3). Catalysed by aconitate hydratase: DI57_06530; aconitate hydratase 2 / 2-methylisocitrate dehydratase: DI57_14775.
(12) Citrate <=> (3S)-Citryl-CoA. Reaction R01322. No gene is listed for this step.
(13) (3S)-Citryl-CoA <=> Oxaloacetate + Acetyl-CoA. Reaction R00354. No gene is listed for this step.

Reductive pentose phosphate cycle (Calvin cycle) (module M00165, partly present)
(1) CO2 + D-Ribulose 1,5-bisphosphate <=> 3-Phospho-D-glycerate. Reaction R00024. No gene is listed for this step.
(2) 3-Phospho-D-glycerate <=> 3-Phospho-D-glyceroyl phosphate. ATP + 3-Phospho-D-glycerate <=> ADP + 3-Phospho-D-glyceroyl phosphate (R01512, EC 2.7.2.3). Catalysed by phosphoglycerate kinase: DI57_00755.
(3) 3-Phospho-D-glyceroyl phosphate <=> D-Glyceraldehyde 3-phosphate. D-Glyceraldehyde 3-phosphate + Orthophosphate + NAD+ <=> 3-Phospho-D-glyceroyl phosphate + NADH + H+ (R01061, EC 1.2.1.12). Catalysed by glyceraldehyde 3-phosphate dehydrogenase (phosphorylating): DI57_05935, DI57_08180, DI57_09990.
(4) D-Glyceraldehyde 3-phosphate <=> Glycerone phosphate (R01015, EC 5.3.1.1). Catalysed by triosephosphate isomerase (TIM): DI57_18985.
(5) D-Glyceraldehyde 3-phosphate + Glycerone phosphate <=> D-Fructose 1,6-bisphosphate. D-Fructose 1,6-bisphosphate <=> Glycerone phosphate + D-Glyceraldehyde 3-phosphate (R01068, EC 4.1.2.13). Catalysed by fructose-bisphosphate aldolase, class II: DI57_00760, DI57_16820; fructose-bisphosphate aldolase, class I: DI57_04430.
(6) D-Fructose 1,6-bisphosphate <=> D-Fructose 6-phosphate. D-Fructose 1,6-bisphosphate + H2O <=> D-Fructose 6-phosphate + Orthophosphate (R00762, EC 3.1.3.11). Catalysed by fructose-1,6-bisphosphatase II: DI57_19005; fructose-1,6-bisphosphatase I: DI57_16210.
(7) D-Fructose 6-phosphate + D-Glyceraldehyde 3-phosphate <=> D-Erythrose 4-phosphate + D-Xylulose 5-phosphate. Reaction R01067 (DI57_00745, DI57_03095, DI57_03675, DI57_03680), as in step 8 of module M00004.
(8) D-Erythrose 4-phosphate + Glycerone phosphate <=> Sedoheptulose 1,7-bisphosphate. Sedoheptulose 1,7-bisphosphate <=> Glycerone phosphate + D-Erythrose 4-phosphate (R01829, EC 4.1.2.13). Catalysed by fructose-bisphosphate aldolase, class II: DI57_00760, DI57_16820; fructose-bisphosphate aldolase, class I: DI57_04430.
(9) From the product of step 7: D-Erythrose 4-phosphate + D-Fructose 6-phosphate <=> Sedoheptulose 7-phosphate + D-Glyceraldehyde 3-phosphate. Reaction R08575 (DI57_03100, DI57_15225), as in step 7 of module M00004.
(10) From the product of step 8: Sedoheptulose 1,7-bisphosphate <=> Sedoheptulose 7-phosphate. Reaction R01845. No gene is listed for this step.
(11) Sedoheptulose 7-phosphate + D-Glyceraldehyde 3-phosphate <=> D-Ribose 5-phosphate + D-Xylulose 5-phosphate. Reaction R01641 (DI57_00745, DI57_03095, DI57_03675, DI57_03680), as in step 6 of module M00004.
(12) D-Ribose 5-phosphate <=> D-Ribulose 5-phosphate. Reaction R01056 (DI57_00785), as in step 5 of module M00004.
(13) From the product of step 11: D-Xylulose 5-phosphate <=> D-Ribulose 5-phosphate. Reaction R01529 (DI57_20195), as in step 4 of module M00004.
(14) D-Ribulose 5-phosphate <=> D-Ribulose 1,5-bisphosphate. ATP + D-Ribulose 5-phosphate <=> ADP + D-Ribulose 1,5-bisphosphate (R01523, EC 2.7.1.19). Catalysed by phosphoribulokinase: DI57_20275.

Methylcitrate cycle (module M00982, partly present)
(1) Oxaloacetate + Propanoyl-CoA <=> 2-Methylcitrate. Reaction R00931. No gene is listed for this step.
(2) 2-Methylcitrate <=> 2-Methyl-trans-aconitate. Reaction R11263. No gene is listed for this step.
(3) 2-Methyl-trans-aconitate <=> (Z)-But-2-ene-1,2,3-tricarboxylate. Reaction R11264. No gene is listed for this step.
(4) (Z)-But-2-ene-1,2,3-tricarboxylate <=> (2S,3R)-3-Hydroxybutane-1,2,3-tricarboxylate. (2S,3R)-3-Hydroxybutane-1,2,3-tricarboxylate <=> (Z)-But-2-ene-1,2,3-tricarboxylate + H2O (R04425, EC 4.2.1.99). Catalysed by aconitate hydratase 2 / 2-methylisocitrate dehydratase: DI57_14775; aconitate hydratase A / 2-methylisocitrate dehydratase: DI57_06530.
(5) (2S,3R)-3-Hydroxybutane-1,2,3-tricarboxylate <=> Succinate. (2S,3R)-3-Hydroxybutane-1,2,3-tricarboxylate <=> Pyruvate + Succinate (R00409, EC 4.1.3.30). Catalysed by isocitrate/methylisocitrate lyase: DI57_17350.
(6) Succinate <=> Fumarate. Reaction R02164 (sdhA, sdhB, sdhC, sdhD, DI57_16530, DI57_16535, DI57_16540, DI57_16545), as in step 6 of module M00173.
(7) Fumarate <=> (S)-Malate. Reaction R01082 (DI57_09510, DI57_04965, DI57_09195, fumC), as in step 5 of module M00173.
(8) (S)-Malate <=> Oxaloacetate. Reaction R00342 (DI57_20815), as in step 2 of module M00168. Alternatively: (S)-Malate + Quinone <=> Oxaloacetate + Hydroquinone (R00361, EC 1.1.5.4). Catalysed by malate dehydrogenase (quinone): DI57_03955.

Lysine degradation, bacteria, L-lysine => succinate (module M00956, partly present)
(1) L-Lysine <=> Cadaverine. L-Lysine <=> Cadaverine + CO2 (R00462, EC 4.1.1.18). Catalysed by lysine decarboxylase: DI57_14485.
(2) Cadaverine <=> 5-Aminopentanal. Cadaverine + 2-Oxoglutarate <=> 5-Aminopentanal + L-Glutamate (R12214, EC 2.6.1.82). Catalysed by putrescine aminotransferase: DI57_21500.
(3) 5-Aminopentanal <=> 5-Aminopentanoate. 5-Aminopentanal + NAD+ + H2O <=> 5-Aminopentanoate + NADH + H+ (R12215, EC 1.2.1.19). Catalysed by aminobutyraldehyde dehydrogenase: DI57_06945.
(4) 5-Aminopentanoate <=> 5-Oxopentanoate. Reaction R02274. No gene is listed for this step.
(5) 5-Oxopentanoate <=> Glutarate. 5-Oxopentanoate + NAD+ + H2O <=> Glutarate + NADH + H+ (R02401, EC 1.2.1.20). Catalysed by succinate-semialdehyde dehydrogenase / glutarate-semialdehyde dehydrogenase: DI57_15665, gabD (DI57_20790).
(6) Glutarate + 2-Oxoglutarate <=> (S)-2-Hydroxyglutarate + Succinate. Reaction R12216. No gene is listed for this step.
(7) (S)-2-Hydroxyglutarate <=> 2-Oxoglutarate. Reaction R12217. No gene is listed for this step.

Ectoine biosynthesis, aspartate => ectoine (module M00033, partly present)
(1) L-Aspartate <=> 4-Phospho-L-aspartate. ATP + L-Aspartate <=> ADP + 4-Phospho-L-aspartate (R00480, EC 2.7.2.4). Catalysed by aspartate kinase: DI57_17300; bifunctional aspartokinase / homoserine dehydrogenase 1: thrA (DI57_15255); bifunctional aspartokinase / homoserine dehydrogenase 2: metL (DI57_19075).
(2) 4-Phospho-L-aspartate <=> L-Aspartate 4-semialdehyde. L-Aspartate 4-semialdehyde + Orthophosphate + NADP+ <=> 4-Phospho-L-aspartate + NADPH + H+ (R02291, EC 1.2.1.11). Catalysed by aspartate-semialdehyde dehydrogenase: DI57_19995.
(3) L-Aspartate 4-semialdehyde <=> L-2,4-Diaminobutanoate. L-Glutamate + L-Aspartate 4-semialdehyde <=> 2-Oxoglutarate + L-2,4-Diaminobutanoate (R06977, EC 2.6.1.76). Catalysed by diaminobutyrate-2-oxoglutarate transaminase: DI57_04365.
(4) L-2,4-Diaminobutanoate <=> N(gamma)-Acetyldiaminobutyrate. Reaction R06978. No gene is listed for this step.
(5) N(gamma)-Acetyldiaminobutyrate <=> Ectoine. Reaction R06979. No gene is listed for this step.

Further reactions
- Acetyl-CoA <=> Malonyl-CoA. ATP + Acetyl-CoA + HCO3- <=> ADP + Orthophosphate + Malonyl-CoA (R00742, EC 6.4.1.2). Catalysed by acetyl-CoA carboxylase, biotin carboxylase subunit: DI57_20700; acetyl-CoA carboxylase carboxyl transferase subunit alpha: DI57_14490; acetyl-CoA carboxylase carboxyl transferase subunit beta: DI57_03560; acetyl-CoA carboxylase biotin carboxyl carrier protein: DI57_20705.
- 3-Hydroxypropionyl-CoA <=> Propenoyl-CoA. 3-Hydroxypropionyl-CoA <=> Propenoyl-CoA + H2O (R03045, EC 4.2.1.17). Catalysed by enoyl-CoA hydratase: DI57_08510; 3-hydroxyacyl-CoA dehydrogenase / enoyl-CoA hydratase / 3-hydroxybutyryl-CoA epimerase: fadJ; 3-hydroxyacyl-CoA dehydrogenase / enoyl-CoA hydratase / 3-hydroxybutyryl-CoA epimerase / enoyl-CoA isomerase: fadB.
- Propenoyl-CoA <=> Propanoyl-CoA. Propanoyl-CoA + NADP+ <=> Propenoyl-CoA + NADPH + H+ (R00919, EC 1.3.1.-). Catalysed by acrylyl-CoA reductase (NADPH): DI57_20725.
- Crotonoyl-CoA <=> (S)-3-Hydroxybutanoyl-CoA. (S)-3-Hydroxybutanoyl-CoA <=> Crotonoyl-CoA + H2O (R03026, EC 4.2.1.17). Catalysed by enoyl-CoA hydratase: DI57_08510; 3-hydroxyacyl-CoA dehydrogenase / enoyl-CoA hydratase / 3-hydroxybutyryl-CoA epimerase: fadJ; 3-hydroxyacyl-CoA dehydrogenase / enoyl-CoA hydratase / 3-hydroxybutyryl-CoA epimerase / enoyl-CoA isomerase: fadB.
- (S)-3-Hydroxybutanoyl-CoA <=> Acetoacetyl-CoA. (S)-3-Hydroxybutanoyl-CoA + NAD+ <=> Acetoacetyl-CoA + NADH + H+ (R01975, EC 1.1.1.35). Catalysed by 3-hydroxyacyl-CoA dehydrogenase / enoyl-CoA hydratase / 3-hydroxybutyryl-CoA epimerase: fadJ; 3-hydroxyacyl-CoA dehydrogenase / enoyl-CoA hydratase / 3-hydroxybutyryl-CoA epimerase / enoyl-CoA isomerase: fadB.
- Acetoacetyl-CoA <=> Acetyl-CoA. 2 Acetyl-CoA <=> CoA + Acetoacetyl-CoA (R00238, EC 2.3.1.16, 2.3.1.9). Catalysed by acetyl-CoA C-acetyltransferase: DI57_01105, DI57_09680; acetyl-CoA acyltransferase: fadI, fadA.
- 2-Hydroxymuconate <=> gamma-Oxalocrotonate (R03966, EC 5.3.2.6). Catalysed by 4-oxalocrotonate tautomerase: DI57_07095.
- Acetaldehyde <=> Acetyl-CoA. Acetaldehyde + CoA + NAD+ <=> Acetyl-CoA + NADH + H+ (R00228, EC 1.2.1.10). Catalysed by acetaldehyde dehydrogenase / alcohol dehydrogenase: DI57_06345.
- 2-Hydroxy-5-methyl-cis,cis-muconate <=> 2-Oxo-5-methyl-cis-muconate (R05389, EC 5.3.2.6). Catalysed by 4-oxalocrotonate tautomerase: DI57_07095.
- Oxaloacetate + Acetyl-CoA <=> Citrate. Citrate + CoA <=> Acetyl-CoA + H2O + Oxaloacetate (R00351, EC 2.3.3.1). Catalysed by citrate synthase: gltA (DI57_12345).
- Isocitrate <=> Oxalosuccinate. Isocitrate + NADP+ <=> Oxalosuccinate + NADPH + H+ (R01899, EC 1.1.1.42). Catalysed by isocitrate dehydrogenase: DI57_10100.
- Oxalosuccinate <=> 2-Oxoglutarate. Oxalosuccinate <=> 2-Oxoglutarate + CO2 (R00268, EC 1.1.1.42). Catalysed by isocitrate dehydrogenase: DI57_10100.
- 2-Oxoglutarate <=> L-Glutamate. L-Glutamate + NADP+ + H2O <=> 2-Oxoglutarate + Ammonia + NADPH + H+ (R00248, EC 1.4.1.13, 1.4.1.4). Catalysed by glutamate dehydrogenase (NADP+): DI57_09945; glutamate synthase (NADPH) small chain: DI57_20860.
- L-Lysine <=> D-Lysine (R00460, EC 5.1.1.10). Catalysed by amino-acid racemase: DI57_01130.
- 2-Oxoadipate <=> (R)-2-Hydroxyglutarate. 2-Oxoadipate + Oxygen <=> (R)-2-Hydroxyglutarate + CO2 (R13011, EC 1.13.11.93). Catalysed by 2-oxoadipate dioxygenase/decarboxylase: DI57_07990.
- (R)-2-Hydroxyglutarate <=> 2-Oxoglutarate (R13036, EC 1.1.-.-). Catalysed by (R)-2-hydroxyglutarate dehydrogenase: DI57_09630.
- Glycine <=> L-Serine. 5,10-Methylenetetrahydrofolate + Glycine + H2O <=> Tetrahydrofolate + L-Serine (R00945, EC 2.1.2.1). Catalysed by glycine hydroxymethyltransferase: DI57_02640.
- Hydroxypyruvate <=> D-Glycerate. D-Glycerate + NAD+ <=> Hydroxypyruvate + NADH + H+ (R01388, EC 1.1.1.81). Catalysed by glyoxylate/hydroxypyruvate/2-ketogluconate reductase: DI57_17625; glyoxylate/hydroxypyruvate reductase: ghrA (DI57_10605).
- D-Glycerate <=> 2-Phospho-D-glycerate. D-Glycerate + ATP <=> 2-Phospho-D-glycerate + ADP (R08572, EC 2.7.1.165). Catalysed by glycerate 2-kinase: DI57_01375.
- 2-Phospho-D-glycerate <=> Phosphoenolpyruvate. 2-Phospho-D-glycerate <=> Phosphoenolpyruvate + H2O (R00658, EC 4.2.1.11). Catalysed by enolase 1/2/3: eno (DI57_01405), DI57_14125.
- Acetate <=> Acetyl-CoA. ATP + Acetate + CoA <=> AMP + Diphosphate + Acetyl-CoA (R00235, EC 6.2.1.1). Catalysed by acetyl-CoA synthetase: DI57_16875.
- CO2 <=> Formate. CO2 + Hydrogen <=> Formate (R12754, EC 1.17.98.5). Catalysed by formate dehydrogenase (hydrogenase) / hydrogen-dependent carbon dioxide reductase: DI57_09615, DI57_16850, DI57_16855.
- 10-Formyltetrahydrofolate <=> 5,10-Methenyltetrahydrofolate. 5,10-Methenyltetrahydrofolate + H2O <=> 10-Formyltetrahydrofolate + H+ (R01655, EC 3.5.4.9). Catalysed by methylenetetrahydrofolate dehydrogenase (NADP+) / methenyltetrahydrofolate cyclohydrolase: DI57_13275.
- 5,10-Methenyltetrahydrofolate <=> 5,10-Methylenetetrahydrofolate. 5,10-Methylenetetrahydrofolate + NADP+ <=> 5,10-Methenyltetrahydrofolate + NADPH (R01220, EC 1.5.1.5). Catalysed by methylenetetrahydrofolate dehydrogenase (NADP+) / methenyltetrahydrofolate cyclohydrolase: DI57_13275.
- 5,10-Methylenetetrahydrofolate <=> 5-Methyltetrahydrofolate. 5-Methyltetrahydrofolate + NAD+ <=> 5,10-Methylenetetrahydrofolate + NADH + H+ (R07168, EC 1.5.1.54). Catalysed by methylenetetrahydrofolate reductase (NADH): metF (DI57_19080).
- (2R)-3-Sulfolactate <=> 3-Sulfopyruvate. (2R)-3-Sulfolactate + NAD+ <=> 3-Sulfopyruvate + NADH + H+ (R07136, EC 1.1.1.37). Catalysed by malate dehydrogenase: DI57_20815.
- D-Galactonate <=> 2-Dehydro-3-deoxy-D-galactonate. D-Galactonate <=> 2-Dehydro-3-deoxy-D-galactonate + H2O (R03033, EC 4.2.1.6). Catalysed by galactonate dehydratase: DI57_18430.
- Ascorbate <=> L-Ascorbate 6-phosphate. Protein N(pi)-phospho-L-histidine + Ascorbate <=> Protein histidine + L-Ascorbate 6-phosphate (R07671, EC 2.7.1.194). Catalysed by ascorbate PTS system EIIA or EIIAB component: DI57_03660; ascorbate PTS system EIIB component: DI57_03665; ascorbate PTS system EIIC component: DI57_03670.
- L-Ribulose 5-phosphate <=> D-Xylulose 5-phosphate (R05850, EC 5.1.3.4). Catalysed by L-ribulose-5-phosphate 4-epimerase: araD (DI57_15070).
- 3-Oxopropanoate <=> Acetyl-CoA. 3-Oxopropanoate + CoA + NAD+ <=> Acetyl-CoA + CO2 + NADH + H+ (R00705, EC 1.2.1.18, 1.2.1.27). Catalysed by malonate-semialdehyde dehydrogenase (acetylating) / methylmalonate-semialdehyde dehydrogenase: DI57_02845.
- 3-Oxopropanoate <=> Acetyl-CoA. 3-Oxopropanoate + CoA + NADP+ <=> Acetyl-CoA + CO2 + NADPH + H+ (R00706, EC 1.2.1.18). Catalysed by malonate-semialdehyde dehydrogenase (acetylating) / methylmalonate-semialdehyde dehydrogenase: DI57_02845.
- D-Fructose 6-phosphate <=> D-Fructose 1,6-bisphosphate. ATP + D-Fructose 6-phosphate <=> ADP + D-Fructose 1,6-bisphosphate (R00756, EC 2.7.1.11). Catalysed by 6-phosphofructokinase 1: DI57_18965; 6-phosphofructokinase 2: DI57_09770.
- 6-Phospho-D-gluconate <=> 2-Dehydro-3-deoxy-6-phospho-D-gluconate. 6-Phospho-D-gluconate <=> 2-Dehydro-3-deoxy-6-phospho-D-gluconate + H2O (R02036, EC 4.2.1.12). Catalysed by phosphogluconate dehydratase: DI57_05570.
- Oxaloacetate <=> Phosphoenolpyruvate. ATP + Oxaloacetate <=> ADP + Phosphoenolpyruvate + CO2 (R00341, EC 4.1.1.49). Catalysed by phosphoenolpyruvate carboxykinase (ATP): DI57_20120.
- (S)-Malate <=> Pyruvate + CO2. (S)-Malate + NADP+ <=> Pyruvate + CO2 + NADPH + H+ (R00216, EC 1.1.1.40). Catalysed by malate dehydrogenase (oxaloacetate-decarboxylating)(NADP+): DI57_03105.
- Nitrate <=> Nitrite. Nitrate + Hydroquinone <=> Nitrite + Quinone + H2O (R09497, EC 1.7.5.1). Catalysed by nitrate reductase / nitrite oxidoreductase, alpha subunit: narZ; nitrate reductase / nitrite oxidoreductase, beta subunit: narH; nitrate reductase gamma subunit: narI.
- Acetaldehyde <=> Acetate. Acetaldehyde + NAD+ + H2O <=> Acetate + NADH + H+ (R00710, EC 1.2.1.3). Catalysed by aldehyde dehydrogenase (NAD+): DI57_15715.
- Acetaldehyde <=> Acetate. Acetaldehyde + NADP+ + H2O <=> Acetate + NADPH + H+ (R00711, EC 1.2.1.-). Catalysed by aldehyde dehydrogenase: DI57_17740.
- Glycolate <=> Glyoxylate. Glycolate + NADP+ <=> Glyoxylate + NADPH + H+ (R00465, EC 1.1.1.79). Catalysed by glyoxylate/hydroxypyruvate/2-ketogluconate reductase: DI57_17625; glyoxylate/hydroxypyruvate reductase: ghrA.
- (S)-Malate <=> Glyoxylate. (S)-Malate + CoA <=> Acetyl-CoA + H2O + Glyoxylate (R00472, EC 2.3.3.9). Catalysed by malate synthase: DI57_17355.
- Pyruvate <=> Phosphoenolpyruvate. ATP + Pyruvate <=> ADP + Phosphoenolpyruvate (R00200, EC 2.7.1.40). Catalysed by pyruvate kinase: DI57_05555, DI57_09540.
- Pyruvate <=> Acetyl-CoA. Pyruvate + CoA + NAD+ <=> Acetyl-CoA + CO2 + NADH + H+ (R00209, EC 1.2.1.104). Catalysed by pyruvate dehydrogenase E1 component: aceE (DI57_14800); dihydrolipoyl dehydrogenase: DI57_14790; pyruvate dehydrogenase E2 component (dihydrolipoyllysine-residue acetyltransferase): aceF (DI57_14795).
- Pyruvate <=> Acetyl-CoA. Acetyl-CoA + Formate <=> CoA + Pyruvate (R00212, EC 2.3.1.54). Catalysed by formate C-acetyltransferase: DI57_11270.
- Pyruvate + Succinate semialdehyde <=> 2,4-Dihydroxyhept-2-enedioate. Succinate semialdehyde + Pyruvate <=> 2,4-Dihydroxyhept-2-enedioate (R01647, EC 4.1.2.52). Catalysed by 4-hydroxy-2-oxoheptanedioate aldolase: DI57_15605.
- Succinate semialdehyde <=> Succinate. Succinate semialdehyde + NAD+ + H2O <=> Succinate + NADH + H+ (R00713, EC 1.2.1.16, 1.2.1.24). Catalysed by succinate-semialdehyde dehydrogenase / glutarate-semialdehyde dehydrogenase: DI57_15665, gabD; succinate-semialdehyde dehydrogenase: DI57_07790.
- Succinate semialdehyde <=> Succinate. Succinate semialdehyde + NADP+ + H2O <=> Succinate + NADPH + H+ (R00714, EC 1.2.1.16, 1.2.1.79). Catalysed by succinate-semialdehyde dehydrogenase / glutarate-semialdehyde dehydrogenase: DI57_15665, gabD; succinate-semialdehyde dehydrogenase: DI57_07790.
- (S)-3-Hydroxybutanoyl-CoA <=> Acetoacetyl-CoA. (S)-3-Hydroxybutanoyl-CoA + NADP+ <=> Acetoacetyl-CoA + NADPH + H+ (R01976, EC 1.1.1.157). Catalysed by 3-hydroxybutyryl-CoA dehydrogenase: DI57_08500.
- L-Glutamate <=> L-Glutamine. 2 L-Glutamate + NADP+ <=> L-Glutamine + 2-Oxoglutarate + NADPH + H+ (R00114, EC 1.4.1.13). Catalysed by glutamate synthase (NADPH) small chain: DI57_20860.
